One subsystem of KBase model GCF_000307105.1, a genome-scale metabolic model of Desulfobacula toluolica Tol2: 12 reactions and 15 genes.
The model file names no subsystems; reactions are grouped by the subsystem or pathway that their identifiers have in BiGG, VMH, KEGG or MetaCyc, so a group may be only a fragment of its pathway.

- UDP-glucose + Sulfite ⇌ H2O + UDP-6-sulfoquinovose in the cytosol. UDP-6-sulfo-6-deoxyglucose sulfohydrolase (EC 3.13.1.1), encoded by TOL2_RS04465.
- NADP + UDP-MurNAc ⇌ NADPH + H+ + UDP-N-acetylglucosamine enolpyruvate in the cytosol. UDP-N-acetylmuramate:NADP+ oxidoreductase (EC 1.1.1.158, 1.3.1.98), encoded by TOL2_RS06515.
- UDP-N-acetylglucosamine + Phosphoenolpyruvate ⇌ Phosphate + UDP-N-acetylglucosamine enolpyruvate in the cytosol. Phosphoenolpyruvate:UDP-N-acetyl-D-glucosamine 1-carboxyvinyl-transferase (EC 2.5.1.7), encoded by TOL2_RS13055.
- H2O + Chitobiose → 2 N-Acetyl-D-glucosamine in the cytosol. chitobiose N-acetylglucosaminohydrolase (EC 3.2.1.52), encoded by TOL2_RS13455.
- Acetyl-CoA + D-Glucosamine1-phosphate → CoA + H+ + N-Acetyl-D-glucosamine1-phosphate in the cytosol. Acetyl-CoA:D-glucosamine-1-phosphate N-acetyltransferase (EC 2.3.1.157), encoded by TOL2_RS11645 and TOL2_RS10585.
- UTP + N-Acetyl-D-glucosamine1-phosphate ⇌ PPi + UDP-N-acetylglucosamine in the cytosol. UTP:N-acetyl-alpha-D-glucosamine-1-phosphate uridylyltransferase (EC 2.7.7.23), encoded by TOL2_RS11645 and TOL2_RS10585.
- H2O + UDP-N-acetylglucosamine → UDP + N-Acetyl-D-mannosamine in the cytosol. UDP-N-acetyl-D-glucosamine 2-epimerase (EC 3.2.1.183, 5.1.3.14), encoded by TOL2_RS04410.
- H2O + Phosphoenolpyruvate + N-Acetyl-D-mannosamine → Phosphate + Neu5Ac in the cytosol. phosphoenolpyruvate:N-acetyl-D-mannosamine C-(1-carboxyvinyl)transferase (phosphate-hydrolysing, 2-carboxy-2-oxoethyl-forming) (EC 2.5.1.56, 4.1.3.19), encoded by TOL2_RS18890.
- CTP + Neu5Ac → PPi + H+ + CMP-N-acetylneuraminate in the cytosol. CTP:N-acetylneuraminate cytidylyltransferase (EC 2.7.7.43), encoded by TOL2_RS18895.
- UDP-N-acetylglucosamine ⇌ UDP-N-acetyl-D-galactosamine in the cytosol. UDP-N-acetyl-D-glucosamine 4-epimerase (EC 5.1.3.2, 5.1.3.7), encoded by TOL2_RS04460 and TOL2_RS20975 and TOL2_RS06655 and TOL2_RS18785.
- UDP-N-acetylglucosamine ⇌ UDP-N-acetyl-D-mannosamine in the cytosol. UDP-N-acetyl-D-glucosamine 2-epimerase (EC 5.1.3.14), encoded by TOL2_RS04410.
- D-Glucosamine1-phosphate ⇌ D-Glucosamine phosphate in the cytosol. D-Glucosamine 1-phosphate 1,6-phosphomutase (EC 5.4.2.10), encoded by TOL2_RS11640 and TOL2_RS01730.

Subsystem: Amino sugar and nucleotide sugar metabolism